Path2Models BMID000000142097: Butanoate metabolism
Organism: Sulfolobus acidocaldarius N8
14 reactions and 27 genes.
The model assigns no subsystems; reactions are grouped by the KEGG pathway of their KEGG reaction, so a group may be only a fragment of its pathway. Arrows are two-way because the pipeline did not curate directions.

1. acetyl-CoA:acetoacetyl-CoA C-acetyltransferase (thioester-hydrolysing, carboxymethyl-forming), EC 2.3.3.10, 4.1.3.5
   H(+) + CoA + (3S)-3-hydroxy-3-methylglutaryl-CoA(5-) ⇌ acetoacetyl-CoA(4-) + H2O + acetyl-CoA(4-)  (intracellular)
   Genes: SACN8_RS06515

2. Acetyl-CoA:acetyl-CoA C-acetyltransferase, EC 2.3.1.16, 2.3.1.9
   CoA + acetoacetyl-CoA(4-) ⇌ 2 acetyl-CoA(4-)  (intracellular)
   Genes: SACN8_RS04600 or SACN8_RS05310 or SACN8_RS05345 or SACN8_RS10465 or SACN8_RS10575 or SACN8_RS10580 or SACN8_RS10855

3. pyruvate:ferredoxin 2-oxidoreductase (CoA-acetylating), EC 1.2.7.-, 1.2.7.1
   H(+) + CO(2) + reduced ferredoxin + acetyl-CoA(4-) ⇌ CoA + oxidized ferredoxin + pyruvate  (intracellular)
   Genes: SACN8_RS05190 or SACN8_RS10665 or SACN8_RS10670 or SACN8_RS10675 or porB or SACN8_RS00645 or SACN8_RS01655

4. pyruvate:pyruvate acetaldehydetransferase (decarboxylating), EC 2.2.1.6, 4.1.3.18
   H(+) + 2 pyruvate ⇌ CO(2) + 2-acetyllactate  (intracellular)
   Genes: SACN8_RS05420 or SACN8_RS07440 or SACN8_RS10820

5. 4-aminobutyrate transaminase (pyruvate dependent), EC 2.6.1.-, 2.6.1.96
   4-oxobutanoate + L-alanine zwitterion ⇌ 4-aminobutanoate + pyruvate  (intracellular)
   Genes: SACN8_RS04910

6. 4-aminobutanoate:2-oxoglutarate aminotransferase, EC 2.6.1.19
   4-oxobutanoate + L-glutamate ⇌ 4-aminobutanoate + 2-oxoglutarate  (intracellular)
   Genes: SACN8_RS04910

7. Acetyl-CoA:formate C-acetyltransferase, EC 1.97.1.4, 2.3.1.54
   CoA + pyruvate ⇌ acetyl-CoA(4-) + formate  (intracellular)
   Genes: SACN8_RS00645 or SACN8_RS01655 or SACN8_RS05190 or SACN8_RS10665 or SACN8_RS10670 or SACN8_RS10675 or porB

8. (E)-Glutaconate CoA-transferase, EC 2.8.3.12
   H(+) + 2-hydroxyglutarate(2-) + acetyl-CoA(4-) ⇌ acetate + 2-Hydroxyglutaryl-CoA  (intracellular)
   Genes: SACN8_RS01790 or SACN8_RS01795

9. (S)-3-Hydroxybutanoyl-CoA:NAD+ oxidoreductase, EC 1.1.1.157, 1.1.1.211, 1.1.1.35
   H(+) + NADH(2-) + acetoacetyl-CoA(4-) ⇌ (S)-3-hydroxybutanoyl-CoA(4-) + NAD(+)  (intracellular)
   Genes: SACN8_RS05285 or SACN8_RS10510

10. (S)-3-Hydroxybutanoyl-CoA hydro-lyase, EC 4.2.1.-, 4.2.1.116, 4.2.1.17, 4.2.1.55
   H2O + crotonoyl-CoA(4-) ⇌ (S)-3-hydroxybutanoyl-CoA(4-)  (intracellular)
   Genes: SACN8_RS05285 or SACN8_RS10510

11. (S)-3-Hydroxybutanoyl-CoA:NADP+ oxidoreductase, EC 1.1.1.157, 1.1.1.35
   H(+) + acetoacetyl-CoA(4-) + NADPH ⇌ (S)-3-hydroxybutanoyl-CoA(4-) + NADP(+)  (intracellular)
   Genes: SACN8_RS05285 or SACN8_RS10510

12. Vinylacetyl-CoA delta3-delta2-isomerase, EC 5.3.3.3
   crotonoyl-CoA(4-) ⇌ vinylacetyl-CoA(4-)  (intracellular)
   Genes: SACN8_RS10150

13. 4-hydroxybutanoyl-CoA hydro-lyase, EC 4.2.1.120
   H2O + vinylacetyl-CoA(4-) ⇌ 4-hydroxybutyryl-CoA(4-)  (intracellular)
   Genes: SACN8_RS10150

14. Succinate:ubiquinone oxidoreductase, EC 1.3.5.1
   succinate(2-) + Ubiquinone ⇌ Ubiquinol + fumarate(2-)  (intracellular)
   Genes: SACN8_RS11605 or SACN8_RS11610 or SACN8_RS04690